One subsystem of Generated by homology with MetaCyc database (JunGeng/Microbiota-D3), a genome-scale metabolic model of Anaerostipes caccae L1-92: 4 reactions and 7 genes.

reaction | equation | compartment | EC | gene rule | PMID
glycerate 2-kinase | ATP + (R)-glycerate → 2-phospho-D-glycerate + ADP + H+ | system | 2.7.1.165 | WP_006566587.1 or WP_006568627.1 | -
enolase;phosphoglycerate enolase;phosphopyruvate hydratase | 2-phospho-D-glycerate ⇌ phosphoenolpyruvate + H2O | system | 4.2.1.11 | eno or WP_006566916.1 or WP_039946055.1 | -
pyruvate kinase | ADP + phosphoenolpyruvate + H+ → ATP + pyruvate | system | 2.7.1.40 | WP_006565881.1 | -
pyruvate synthase;pyruvate:ferredoxin oxidoreductase;pyruvate ferredoxin oxidoreductase;pyruvate-ferredoxin oxidoreductase | CoA + 2 Oxidized-ferredoxins + pyruvate ⇌ acetyl-CoA + CO2 + H+ + 2 Reduced-ferredoxins | system | 1.2.7.1 | WP_006566340.1 | -

Genes: WP_006566587.1, WP_006568627.1, WP_006566340.1, eno, WP_006566916.1, WP_039946055.1, WP_006565881.1

Subsystem: Entner-Doudoroff pathway II (non-phosphorylative)